bin_038 (David-Lee86/min-com-choc): L-tryptophan degradation to 2-amino-3-carboxymuconate semialdehyde
Organism: an organism or community that the file does not name
5 reactions and 3 genes.

reaction | equation | compartment | EC | gene rule | PMID
D-tryptophan:oxygen 2,3-oxidoreductase (decyclizing) | L-tryptophan + dioxygen => N-Formyl-L-kynurenine | cytosol | - | - | -
aryl-formylamine amidohydrolase | N-Formyl-L-kynurenine + H2O => L-kynurenine + formate + H+ | cytosol | - | - | -
Kynurenine 3-monooxygenase | L-kynurenine + dioxygen + NADPH + H+ => 3-hydroxy-L-kynurenine + H2O + NADP+ | cytosol | - | (bin_038_contig6_2224752_2226068_+) or (bin_038_contig6_2224517_2224663_+) | -
Kynureninase | 3-hydroxy-L-kynurenine + H2O => H+ + 3-hydroxyanthranilate + L-alanine | cytosol | - | - | -
3-Hydroxyanthranilate:oxygen 3,4-oxidoreductase (decyclizing) | 3-hydroxyanthranilate + dioxygen => 2-amino-3-carboxymuconate-6-semialdehyde | cytosol | - | bin_038_contig6_409077_409526_- | -

Genes: bin_038_contig6_2224752_2226068_+, bin_038_contig6_2224517_2224663_+, bin_038_contig6_409077_409526_-